Selenocompound metabolism in Prevotella intermedia
Subsystem of 28131.7 (emmamglass/PATHGENN), a genome-scale metabolic model of Prevotella intermedia. It holds 5 reactions and 14 genes.
The model file names no subsystems; reactions are grouped by the subsystem or pathway that their identifiers have in BiGG, VMH, KEGG or MetaCyc, so a group may be only a fragment of its pathway.
The model names genes by KEGG entries, such as nde:NIDE0411. These are probably homologs, not this organism's own genes.

- Selenate + ATP <=> PPi + Adenylylselenate in the cytosol. ATP:selenate adenylyltransferase (EC 2.7.7.4), encoded by nde:NIDE0411 or aol:S58_11700 or fer:FNB15_04195 or fte:Fluta_3921 or nwi:Nwi_2764 or swp:swp_1589 or alus:STSP2_00020.
- Selenocystathionine + H2O <=> Selenohomocysteine + NH3 + Pyruvate in the cytosol. Selenocystathionine L-homocysteine-lyase (deaminating) (EC 4.4.1.8), encoded by pit:PIN17_A0842.
- 5-Methyltetrahydropteroyltri-L-glutamate + Selenohomocysteine <=> Tetrahydropteroyltri-L-glutamate + Selenomethionine in the cytosol. 5-methyltetrahydropteroyltri-L-glutamate:L-selenohomocysteine Se-methyltransferase (EC 2.1.1.13, 2.1.1.14), encoded by daa:AKL17_2636.
- Selenite + 3 NADPH + 4 H+ <=> 3 H2O + 3 NADP + Selenide in the cytosol. Hydrogen selenide:NADP+ oxidoreductase (EC 1.8.1.-, 1.8.1.9), encoded by pit:PIN17_0291 or bge:BC1002_4916 or tsm:ASU32_13775 or taci:TDSAC_0959 or tfa:BW733_11380.
- Methylselenic acid + 2 NADPH + 3 H+ <=> Methaneselenol + 2 H2O + 2 NADP in the cytosol. methaneselenol:NADP+ oxidoreductase (EC 1.8.1.9), encoded by pit:PIN17_0291 or bge:BC1002_4916 or tsm:ASU32_13775 or taci:TDSAC_0959 or tfa:BW733_11380.